One subsystem of P. pastoris model iMT1026 v3 (Ampholyt/ppa-yli-comparison), a genome-scale metabolic model of Komagataella phaffii GS115: 15 reactions and 14 genes.

1. 2-dehydropantoate 2-reductase, mitochondrial, EC 1.1.1.169
   H+ + NADPH + 2-Dehydropantoate → NADP + (R)-Pantoate  (mitochondria)
   Genes: PAS_chr1-1_0432

2. poylamine oxidase, EC 1.5.3.11
   H2O + Oxygen + N1-Acetylspermine → H2O2 + 3-Aminopropanal + N1-Acetylspermidine  (cytosol)
   Genes: PAS_chr3_0922

3. polyamine oxidase, EC 1.5.3.11
   H2O + Oxygen + N1-Acetylspermidine → H2O2 + 3-Aminopropanal + N-Acetylputrescine  (cytosol)
   Genes: PAS_chr3_0922

4. aldehyde dehydrogenase (3-aminopropanal, NAD), EC 1.2.1.3
   H2O + NAD+ + 3-Aminopropanal → 2 H+ + NADH + beta-Alanine  (cytosol)
   Genes: PAS_chr2-1_0453

5. pantothenate synthase, EC 6.3.2.1
   ATP + beta-Alanine + (R)-Pantoate → Diphosphate + H+ + AMP + (R)-Pantothenate  (cytosol)
   Genes: PAS_chr1-4_0198

6. pantothenate kinase, EC 2.7.1.33
   ATP + (R)-Pantothenate → H+ + ADP + D-4'-Phosphopantothenate  (cytosol)
   Genes: PAS_chr1-1_0324

7. phosphopantothenate-cysteine ligase, EC 6.3.2.5
   CTP + L-Cysteine + D-4'-Phosphopantothenate → Diphosphate + H+ + CMP + N-((R)-4-Phosphopantothenoyl)-L-cysteine  (cytosol)
   Genes: PAS_chr2-2_0204

8. phosphopantothenoylcysteine decarboxylase, EC 4.1.1.36
   H+ + N-((R)-4-Phosphopantothenoyl)-L-cysteine → CO2 + Pantetheine 4'-phosphate  (cytosol)
   Genes: PAS_chr2-1_0871 or PAS_chr3_1031

9. pantetheine-phosphate adenylyltransferase, EC 3.6.1.9
   H+ + ATP + Pantetheine 4'-phosphate → Diphosphate + Dephospho-CoA  (cytosol)
   Genes: PAS_chr4_0023

10. dephospho-CoA kinase, EC 2.7.1.24
   ATP + Dephospho-CoA → H+ + ADP + CoA  (cytosol)
   Genes: PAS_chr4_0477

11. biotin synthase, EC 2.8.1.6
   Dethiobiotin + Sulfur ⇌ 2 H+ + Biotin  (cytosol)
   Genes: PAS_chr1-3_0052

12. biotin-[acetyl-CoA-carboxylase] ligase, EC 6.2.1.11, 6.3.4.9, 6.3.4.10, 6.3.4.11
   H+ + ATP + Biotin → Diphosphate + Biotinyl-5'-AMP  (cytosol)
   Genes: PAS_chr3_0569

13. 3-methyl-2-oxobutanoate hydroxymethyltransferase, EC 2.1.2.11
   H2O + 5,10-Methylenetetrahydrofolate + 3-Methyl-2-oxobutanoate → Tetrahydrofolate + 2-Dehydropantoate  (cytosol)
   Genes: PAS_chr3_1012

14. 2-dehydropantoate 2-reductase, EC 1.1.1.169
   H+ + NADPH + 2-Dehydropantoate → NADP + (R)-Pantoate  (cytosol)
   Genes: PAS_chr4_0968

15. poylamine oxidase, EC 1.5.3.16
   H2O + Oxygen + Spermine → H2O2 + 3-Aminopropanal + Spermidine  (cytosol)
   Genes: PAS_chr3_0922

Subsystem: Pantothenate and CoA Biosynthesis